A KEGG organism pathway
Organism: Klebsiella pneumoniae subsp. pneumoniae KPNIH24 (Prokaryotes > Bacteria > Enterobacteria > Klebsiella)
The steps and any description are KEGG's general ones. This genome's genes are matched to them by orthology.

## Reaction sequence 1
Step 1: Chorismate <=> Isochorismate (R01717, EC 5.4.4.2). Catalysed by isochorismate synthase: KPNIH24_21575; menaquinone-specific isochorismate synthase: KPNIH24_10005.
Step 2: Isochorismate => 2-Succinyl-5-enolpyruvyl-6-hydroxy-3-cyclohexene-1-carboxylate. Isochorismate + 2-Oxoglutarate <=> 2-Succinyl-5-enolpyruvyl-6-hydroxy-3-cyclohexene-1-carboxylate + CO2 (R08165, EC 2.2.1.9). Catalysed by 2-succinyl-5-enolpyruvyl-6-hydroxy-3-cyclohexene-1-carboxylate synthase: KPNIH24_10010.
Step 3: 2-Succinyl-5-enolpyruvyl-6-hydroxy-3-cyclohexene-1-carboxylate => (1R,6R)-6-Hydroxy-2-succinylcyclohexa-2,4-diene-1-carboxylate. 2-Succinyl-5-enolpyruvyl-6-hydroxy-3-cyclohexene-1-carboxylate <=> (1R,6R)-6-Hydroxy-2-succinylcyclohexa-2,4-diene-1-carboxylate + Pyruvate (R08166, EC 4.2.99.20). Catalysed by 2-succinyl-6-hydroxy-2,4-cyclohexadiene-1-carboxylate synthase: KPNIH24_10015.
Step 4: (1R,6R)-6-Hydroxy-2-succinylcyclohexa-2,4-diene-1-carboxylate => 2-Succinylbenzoate. 2-Succinylbenzoate + H2O <=> (1R,6R)-6-Hydroxy-2-succinylcyclohexa-2,4-diene-1-carboxylate (R04031, EC 4.2.1.113). Catalysed by o-succinylbenzoate synthase: KPNIH24_10025.
Step 5: 2-Succinylbenzoate => 2-Succinylbenzoyl-CoA. ATP + 2-Succinylbenzoate + CoA <=> AMP + Diphosphate + 2-Succinylbenzoyl-CoA (R04030, EC 6.2.1.26). Catalysed by o-succinylbenzoate---CoA ligase: KPNIH24_10030.
Step 6: 2-Succinylbenzoyl-CoA <=> 1,4-Dihydroxy-2-naphthoyl-CoA. 2-Succinylbenzoyl-CoA <=> 1,4-Dihydroxy-2-naphthoyl-CoA + H2O (R07263, EC 4.1.3.36). Catalysed by naphthoate synthase: KPNIH24_10020.
Step 7: 1,4-Dihydroxy-2-naphthoyl-CoA => 1,4-Dihydroxy-2-naphthoate. 1,4-Dihydroxy-2-naphthoyl-CoA + H2O <=> 1,4-Dihydroxy-2-naphthoate + CoA (R07262, EC 3.1.2.28). Catalysed by 1,4-dihydroxy-2-naphthoyl-CoA hydrolase: KPNIH24_12740.
Step 8: 1,4-Dihydroxy-2-naphthoate + all-trans-Polyprenyl diphosphate => Demethylmenaquinol. all-trans-Polyprenyl diphosphate + 1,4-Dihydroxy-2-naphthoate <=> Demethylmenaquinol + Diphosphate + CO2 (R10757, EC 2.5.1.74). Catalysed by 1,4-dihydroxy-2-naphthoate polyprenyltransferase: KPNIH24_00400.
Step 9: Demethylmenaquinol => Menaquinol. Demethylmenaquinol + S-Adenosyl-L-methionine <=> Menaquinol + S-Adenosyl-L-homocysteine (R09736, EC 2.1.1.163). Catalysed by demethylmenaquinone methyltransferase / 2-methoxy-6-polyprenyl-1,4-benzoquinol methylase: ubiE (KPNIH24_00935).

## Reaction sequence 2
Step 1: Chorismate <=> 4-Hydroxybenzoate. 4-Hydroxybenzoate + Pyruvate <=> Chorismate (R01302, EC 4.1.3.40). Catalysed by chorismate lyase: ubiC (KPNIH24_01425).
Step 2: 4-Hydroxybenzoate + all-trans-Polyprenyl diphosphate => 4-Hydroxy-3-polyprenylbenzoate. all-trans-Polyprenyl diphosphate + 4-Hydroxybenzoate <=> 4-Hydroxy-3-polyprenylbenzoate + Diphosphate (R05000, EC 2.5.1.39). Catalysed by 4-hydroxybenzoate polyprenyltransferase: ubiA (KPNIH24_01430).
Step 3: 4-Hydroxy-3-polyprenylbenzoate => 2-Polyprenylphenol. 2-Polyprenylphenol + CO2 <=> 4-Hydroxy-3-polyprenylbenzoate (R04985, EC 4.1.1.98). Catalysed by 4-hydroxy-3-polyprenylbenzoate decarboxylase: KPNIH24_00975; flavin prenyltransferase: KPNIH24_09820, KPNIH24_07925.
Step 4: 2-Polyprenylphenol => 2-Polyprenyl-6-hydroxyphenol. 2-Polyprenylphenol + NADPH + H+ + Oxygen <=> 2-Polyprenyl-6-hydroxyphenol + NADP+ + H2O (R08768, EC 1.14.13.240). Catalysed by 2-polyprenylphenol 6-hydroxylase: KPNIH24_06840.
Step 5: 2-Polyprenyl-6-hydroxyphenol => 2-Polyprenyl-6-methoxyphenol. 2-Polyprenyl-6-hydroxyphenol + S-Adenosyl-L-methionine <=> 2-Polyprenyl-6-methoxyphenol + S-Adenosyl-L-homocysteine (R08769, EC 2.1.1.222). Catalysed by 2-polyprenyl-6-hydroxyphenyl methylase / 3-demethylubiquinone-9 3-methyltransferase: KPNIH24_10115.
Step 6: 2-Polyprenyl-6-methoxyphenol => 2-Methoxy-6-all-trans-polyprenyl-1,4-benzoquinol. 2-Polyprenyl-6-methoxyphenol + Oxygen <=> 2-Methoxy-6-all-trans-polyprenyl-1,4-benzoquinol + H2O (R12658, EC 1.14.13.-). Catalysed by 2-octaprenyl-6-methoxyphenol hydroxylase: KPNIH24_06835.
Step 7: 2-Methoxy-6-all-trans-polyprenyl-1,4-benzoquinol => 5-Methoxy-2-methyl-3-(all-trans-polyprenyl)benzene-1,4-diol. S-Adenosyl-L-methionine + 2-Methoxy-6-all-trans-polyprenyl-1,4-benzoquinol <=> S-Adenosyl-L-homocysteine + 5-Methoxy-2-methyl-3-(all-trans-polyprenyl)benzene-1,4-diol (R09737, EC 2.1.1.201). Catalysed by demethylmenaquinone methyltransferase / 2-methoxy-6-polyprenyl-1,4-benzoquinol methylase: ubiE.
Step 8: 5-Methoxy-2-methyl-3-(all-trans-polyprenyl)benzene-1,4-diol => 3-Demethylubiquinol. 5-Methoxy-2-methyl-3-(all-trans-polyprenyl)benzene-1,4-diol + Reduced acceptor + Oxygen <=> 3-Demethylubiquinol + Acceptor + H2O (R12067, EC 1.14.99.60). Catalysed by 3-demethoxyubiquinol 3-hydroxylase: ubiF (KPNIH24_21180).
Step 9: 3-Demethylubiquinol => Ubiquinol. S-Adenosyl-L-methionine + 3-Demethylubiquinol <=> S-Adenosyl-L-homocysteine + Ubiquinol (R12657, EC 2.1.1.64). Catalysed by 2-polyprenyl-6-hydroxyphenyl methylase / 3-demethylubiquinone-9 3-methyltransferase: KPNIH24_10115.

## Further reactions
  Phylloquinone => Phylloquinol. Phylloquinone + NADH + H+ <=> Phylloquinol + NAD+ (R03816, EC 1.6.5.2). Catalysed by NAD(P)H dehydrogenase (quinone): KPNIH24_03100; NAD(P)H dehydrogenase (quinone): KPNIH24_18990; NAD(P)H dehydrogenase (quinone): KPNIH24_02345.
  Links 2-Polyprenyl-3-methyl-6-methoxy-1,4-benzoquinone and 2-Polyprenyl-3-methyl-5-hydroxy-6-methoxy-1,4-benzoquinone. 2-Polyprenyl-3-methyl-6-methoxy-1,4-benzoquinone + Reduced acceptor + Oxygen <=> 2-Polyprenyl-3-methyl-5-hydroxy-6-methoxy-1,4-benzoquinone + Acceptor + H2O (R08775, EC 1.14.13.-). Catalysed by 3-demethoxyubiquinol 3-hydroxylase: ubiF.
  Menaquinone => Menaquinol. Menaquinone + H+ + NADH <=> Menaquinol + NAD+ (R02964, EC 1.6.5.2). Catalysed by NAD(P)H dehydrogenase (quinone): KPNIH24_03100; NAD(P)H dehydrogenase (quinone): KPNIH24_18990; NAD(P)H dehydrogenase (quinone): KPNIH24_02345.
  2-Polyprenyl-6-methoxyphenol + Oxygen <=> 2-Polyprenyl-6-methoxy-1,4-benzoquinone + H2O (R08773, EC 1.14.13.-). Catalysed by 2-octaprenyl-6-methoxyphenol hydroxylase: KPNIH24_06835.
  2-Polyprenyl-6-methoxy-1,4-benzoquinone + S-Adenosyl-L-methionine <=> 2-Polyprenyl-3-methyl-6-methoxy-1,4-benzoquinone + S-Adenosyl-L-homocysteine (R08774). Catalysed by demethylmenaquinone methyltransferase / 2-methoxy-6-polyprenyl-1,4-benzoquinol methylase: ubiE.

The pathway described above: Ubiquinone and other terpenoid-quinone biosynthesis - Klebsiella pneumoniae subsp. pneumoniae KPNIH24
KEGG pathway kph00130
Class: Metabolism > Metabolism of cofactors and vitamins

Ubiquinone (UQ), also called coenzyme Q, and plastoquinone (PQ) are electron carriers in oxidative phosphorylation and photosynthesis, respectively. The quinoid nucleus of ubiquinone is derived from the shikimate pathway; 4-hydroxybenzoate is directly formed from chorismate in bacteria, while it can be formed from either chorismate or tyrosine in yeast. The following biosynthesis of terpenoid moiety involves reactions of prenylation, decarboxylation, and three hydroxylations alternating with three methylations. The order of these reactions are somewhat different between bacteria and yeast. Phylloquinone (vitamin K1), menaquinone (vitamin K2), and tocopherol (vitamin E) are fat-soluble vitamins. Phylloquinone is a compound present in all photosynthetic plants serving as a cofactor for photosystem I-mediated electron transport. Menaquinone is an obligatory component of the electron-transfer pathway in bacteria.

## Modules complete in this genome
  Menaquinone biosynthesis, chorismate (+ polyprenyl-PP) => menaquinol (M00116)
  Ubiquinone biosynthesis, prokaryotes, chorismate (+ polyprenyl-PP) => ubiquinol (M00117)
  Ubiquinone biosynthesis, O2-independent, prokaryotes, chorismate (+ polyprenyl-PP) => ubiquinol (M00989)
